One subsystem of P_copri_DSM18205 (cumbof/muODE), a genome-scale metabolic model of an organism or community that the file does not name: 39 reactions and 9 genes.

1. 2-phospho-D-glycerate hydro-lyase (phosphoenolpyruvate-forming), EC 4.2.1.11
   2-Phospho-D-glycerate <=> H2O + Phosphoenolpyruvate  (cytosol)
   KEGG R00658; MetaNetX MNXR97932

2. ATP:pyruvate 2-O-phosphotransferase, EC 2.7.1.40
   H+ + ADP + Phosphoenolpyruvate => Pyruvate + ATP  (cytosol)
   Genes: NZ_GG662011_1_40
   KEGG R00200; MetaNetX MNXR103371

3. GTP:pyruvate 2-O-phosphotransferase, EC 2.7.1.40
   H+ + Phosphoenolpyruvate + GDP => Pyruvate + GTP  (cytosol)
   Genes: NZ_GG662011_1_40
   KEGG R00430; MetaNetX MNXR100460

4. CTP:pyruvate 2-O-phosphotransferase, EC 2.7.1.40
   H+ + Phosphoenolpyruvate + CDP => Pyruvate + CTP  (cytosol)
   Genes: NZ_GG662011_1_40
   KEGG R00572; MetaNetX MNXR103373

5. CTP:D-fructose-6-phosphate 1-phosphotransferase, EC 2.7.1.11
   CTP + D-fructose-6-phosphate => H+ + CDP + D-fructose-1,6-bisphosphate  (cytosol)
   Genes: NZ_GG662006_1_232 or NZ_GG662008_1_14
   KEGG R00767; MetaNetX MNXR106674

6. D-Fructose-1,6-bisphosphate 1-phosphohydrolase, EC 3.1.3.11
   H2O + D-fructose-1,6-bisphosphate => Phosphate + D-fructose-6-phosphate  (cytosol)
   Genes: NZ_GG662008_1_25
   KEGG R00762; MetaNetX MNXR106670

7. ATP:D-fructose-6-phosphate 1-phosphotransferase, EC 2.7.1.11
   ATP + D-fructose-6-phosphate => H+ + ADP + D-fructose-1,6-bisphosphate  (cytosol)
   Genes: NZ_GG662006_1_232 or NZ_GG662008_1_14
   KEGG R00756; MetaNetX MNXR106666

8. D-fructose-1,6-bisphosphate D-glyceraldehyde-3-phosphate-lyase (glycerone-phosphate-forming), EC 4.1.2.13
   D-fructose-1,6-bisphosphate <=> Glycerone-phosphate + Glyceraldehyde3-phosphate  (cytosol)
   Genes: NZ_GG662012_1_144
   KEGG R01068; MetaNetX MNXR99459

9. D-glyceraldehyde-3-phosphate aldose-ketose-isomerase, EC 5.3.1.1
   Glyceraldehyde3-phosphate <=> Glycerone-phosphate  (cytosol)
   Genes: NZ_GG662011_1_46
   KEGG R01015; MetaNetX MNXR104918

10. Sedoheptulose 1,7-bisphosphate D-glyceraldehyde-3-phosphate-lyase, EC 4.1.2.13
   Sedoheptulose 1,7-bisphosphate <=> Glycerone-phosphate + D-Erythrose4-phosphate  (cytosol)
   Genes: NZ_GG662012_1_144
   KEGG R01829; MetaNetX MNXR99461

11. D-Fructose 1-phosphate D-glyceraldehyde-3-phosphate-lyase, EC 4.1.2.13
   D-fructose-1-phosphate <=> Glycerone-phosphate + D-Glyceraldehyde  (cytosol)
   Genes: NZ_GG662012_1_144
   KEGG R02568; MetaNetX MNXR99460

12. beta-D-fructose-1,6-bisphosphate D-glyceraldehyde-3-phosphate-lyase (glycerone-phosphate-forming), EC 4.1.2.13
   1,6-di-O-phosphonato-beta-D-fructofuranose <=> Glycerone-phosphate + Glyceraldehyde3-phosphate  (cytosol)
   Genes: NZ_GG662012_1_144

13. D-Glyceraldehyde-3-phosphate:NAD+ oxidoreductase(phosphorylating), EC 1.2.1.12
   Phosphate + NAD + Glyceraldehyde3-phosphate <=> H+ + NADH + 1,3-Bisphospho-D-glycerate  (cytosol)
   Genes: NZ_GG662011_1_48 or NZ_GG662014_1_642
   KEGG R01061; MetaNetX MNXR100040

14. ATP:3-phospho-D-glycerate 1-phosphotransferase, EC 2.7.2.3
   ATP + 3-Phosphoglycerate <=> ADP + 1,3-Bisphospho-D-glycerate  (cytosol)
   Genes: NZ_GG662011_1_47
   KEGG R01512; MetaNetX MNXR102538

15. 3-phospho-D-glycerate 1,2-phosphomutase, EC 5.4.2.11
   H+ + 1,3-Bisphospho-D-glycerate => DPG  (cytosol)
   KEGG R01662; MetaNetX MNXR107112

16. 2,3-bisphospho-D-glycerate 2-phosphohydrolase, EC 5.4.2.11
   H2O + DPG => Phosphate + 2 H+ + 3-Phosphoglycerate  (cytosol)

17. 2-Phospho-D-glycerate 2,3-phosphomutase, EC 5.4.2.12
   2-Phospho-D-glycerate <=> 3-Phosphoglycerate  (cytosol)
   KEGG R01518; MetaNetX MNXR102547

18. UTP:D-fructose-6-phosphate 1-phosphotransferase, EC 2.7.1.11
   UTP + D-fructose-6-phosphate => H+ + UDP + D-fructose-1,6-bisphosphate  (cytosol)
   Genes: NZ_GG662006_1_232 or NZ_GG662008_1_14
   KEGG R00769; MetaNetX MNXR106676

19. ITP:D-fructose-6-phosphate 1-phosphotransferase, EC 2.7.1.11
   ITP + D-fructose-6-phosphate => H+ + IDP + D-fructose-1,6-bisphosphate  (cytosol)
   Genes: NZ_GG662006_1_232 or NZ_GG662008_1_14
   KEGG R00770; MetaNetX MNXR106677

20. ITP:pyruvate 2-O-phosphotransferase, EC 2.7.1.40
   H+ + Phosphoenolpyruvate + IDP => Pyruvate + ITP  (cytosol)
   Genes: NZ_GG662011_1_40
   KEGG R00724; MetaNetX MNXR103374

21. ITP:Sedoheptulose 7-phosphate 1-phosphotransferase, EC 2.7.1.11
   ITP + Sedoheptulose7-phosphate => H+ + IDP + Sedoheptulose 1,7-bisphosphate  (cytosol)
   Genes: NZ_GG662006_1_232 or NZ_GG662008_1_14

22. ITP:D-Tagatose 6-phosphate 1-phosphotransferase, EC 2.7.1.11
   ITP + D-Tagatose 6-phosphate => H+ + IDP + D-Tagatose 1,6-biphosphate  (cytosol)
   Genes: NZ_GG662006_1_232 or NZ_GG662008_1_14
   KEGG R03239; MetaNetX MNXR108041

23. ITP:D-fructose-6-phosphate 1-phosphotransferase, EC 2.7.1.11
   ITP + 6-O-phosphonato-beta-D-fructofuranose => H+ + IDP + 1,6-di-O-phosphonato-beta-D-fructofuranose  (cytosol)
   Genes: NZ_GG662006_1_232 or NZ_GG662008_1_14

24. beta-D-Fructose 1,6-bisphosphate 1-phosphohydrolase, EC 3.1.3.11
   H2O + 1,6-di-O-phosphonato-beta-D-fructofuranose => Phosphate + 6-O-phosphonato-beta-D-fructofuranose  (cytosol)
   Genes: NZ_GG662008_1_25

25. CTP:D-fructose-6-phosphate 1-phosphotransferase, EC 2.7.1.11
   CTP + 6-O-phosphonato-beta-D-fructofuranose => H+ + CDP + 1,6-di-O-phosphonato-beta-D-fructofuranose  (cytosol)
   Genes: NZ_GG662006_1_232 or NZ_GG662008_1_14

26. Fructose-bisphosphatase, EC 3.1.3.11
   H2O + 1,6-di-O-phosphonato-beta-D-fructofuranose => Phosphate + D-fructose-6-phosphate  (cytosol)
   Genes: NZ_GG662008_1_25

27. UTP:D-fructose-6-phosphate 1-phosphotransferase, EC 2.7.1.11
   UTP + 6-O-phosphonato-beta-D-fructofuranose => H+ + UDP + 1,6-di-O-phosphonato-beta-D-fructofuranose  (cytosol)
   Genes: NZ_GG662006_1_232 or NZ_GG662008_1_14

28. ATP:D-fructose-6-phosphate 1-phosphotransferase, EC 2.7.1.11
   ATP + 6-O-phosphonato-beta-D-fructofuranose => H+ + ADP + 1,6-di-O-phosphonato-beta-D-fructofuranose  (cytosol)
   Genes: NZ_GG662006_1_232 or NZ_GG662008_1_14

29. CTP:Sedoheptulose 7-phosphate 1-phosphotransferase, EC 2.7.1.11
   CTP + Sedoheptulose7-phosphate => H+ + CDP + Sedoheptulose 1,7-bisphosphate  (cytosol)
   Genes: NZ_GG662006_1_232 or NZ_GG662008_1_14

30. CTP:D-Tagatose 6-phosphate 1-phosphotransferase, EC 2.7.1.11
   CTP + D-Tagatose 6-phosphate => H+ + CDP + D-Tagatose 1,6-biphosphate  (cytosol)
   Genes: NZ_GG662006_1_232 or NZ_GG662008_1_14
   KEGG R03237; MetaNetX MNXR108039

31. UTP:pyruvate 2-O-phosphotransferase, EC 2.7.1.40
   H+ + UDP + Phosphoenolpyruvate => Pyruvate + UTP  (cytosol)
   Genes: NZ_GG662011_1_40
   KEGG R00659; MetaNetX MNXR103372

32. UTP:Sedoheptulose 7-phosphate 1-phosphotransferase, EC 2.7.1.11
   UTP + Sedoheptulose7-phosphate => H+ + UDP + Sedoheptulose 1,7-bisphosphate  (cytosol)
   Genes: NZ_GG662006_1_232 or NZ_GG662008_1_14

33. UTP:D-Tagatose 6-phosphate 1-phosphotransferase, EC 2.7.1.11
   UTP + D-Tagatose 6-phosphate => H+ + UDP + D-Tagatose 1,6-biphosphate  (cytosol)
   Genes: NZ_GG662006_1_232 or NZ_GG662008_1_14
   KEGG R03238; MetaNetX MNXR108040

34. dATP:pyruvate 2-O-phosphotransferase, EC 2.7.1.40
   H+ + Phosphoenolpyruvate + dADP => Pyruvate + dATP  (cytosol)
   Genes: NZ_GG662011_1_40
   KEGG R01138; MetaNetX MNXR97145

35. dGTP:pyruvate 2-O-phosphotransferase, EC 2.7.1.40
   H+ + Phosphoenolpyruvate + dGDP => Pyruvate + dGTP  (cytosol)
   Genes: NZ_GG662011_1_40
   KEGG R01858; MetaNetX MNXR95613

36. NTP:pyruvate O2-phosphotransferase, EC 2.7.1.40
   H+ + Phosphoenolpyruvate + NDP => Pyruvate + NTP  (cytosol)
   Genes: NZ_GG662011_1_40
   KEGG R02320; MetaNetX MNXR107441

37. ATP:Sedoheptulose 7-phosphate 1-phosphotransferase, EC 2.7.1.11
   ATP + Sedoheptulose7-phosphate => H+ + ADP + Sedoheptulose 1,7-bisphosphate  (cytosol)
   Genes: NZ_GG662006_1_232 or NZ_GG662008_1_14
   KEGG R01843; MetaNetX MNXR102510

38. ATP:D-tagatose-6-phosphate 1-phosphotransferase, EC 2.7.1.11
   ATP + D-Tagatose 6-phosphate => H+ + ADP + D-Tagatose 1,6-biphosphate  (cytosol)
   Genes: NZ_GG662006_1_232 or NZ_GG662008_1_14
   KEGG R03236; MetaNetX MNXR102509

39. 3-Phospho-D-erythronate hydro-lyase, EC 4.2.1.11
   3-Phospho-D-erythronate <=> H2O + Phosphoenol-4-deoxy-3-tetrulosonate  (cytosol)
   KEGG R04206; MetaNetX MNXR108733

Subsystem: glycolysis II (from fructose 6-phosphate)